AGORA2 Staphylococcus aureus HI168: Nucleotide interconversion
Organism: Staphylococcus aureus HI168
67 reactions and 30 genes.

1. 2,3-Cyclic UMP 3-nucleotidohydrolase (23PDE2), EC 3.1.4.16
   2,3-cyclic UMP(1-) + H2O -> 3-UMP(2-) + H+  (cytosol)
   Genes: SW7_RS07695 or SW7_RS11620

2. 2,3-Cyclic CMP 3-nucleotidohydrolase (23PDE4), EC 3.1.4.16
   2,3-Cyclic CMP + H2O -> 3-cmp + H+  (cytosol)
   Genes: SW7_RS11620 or SW7_RS07695

3. 2,3-Cyclic AMP 3-nucleotidohydrolase (23PDE7), EC 3.1.4.16
   2,3-Cyclic AMP + H2O -> 3-AMP(2-) + H+  (cytosol)
   Genes: SW7_RS11620 or SW7_RS07695

4. 2,3-Cyclic GMP 3-nucleotidohydrolase (23PDE9), EC 3.1.4.16
   2,3-Cyclic GMP + H2O -> 3-GMP + H+  (cytosol)
   Genes: SW7_RS11620 or SW7_RS07695

5. Adenylate Kinase (ADK1), EC 2.7.4.3
   AMP + ATP <-> 2 ADP  (cytosol)
   Genes: 1157001.3.64_17.peg

6. adenylate kinase (Inorganic triphosphate) (ADK2), EC 2.7.4.3
   AMP + triphosphate(5-) <-> ADP + Diphosphate  (cytosol)
   Genes: SW7_RS04620

7. Adentylate Kinase (GTP) (ADK3), EC 2.7.4.10, 2.7.4.4
   AMP + GTP <-> ADP + GDP  (cytosol)
   Genes: 1157001.3.64_17.peg

8. Adenylate Cyclase (ADNCYC), EC 4.6.1.1
   ATP -> 3,5-cyclic AMP(1-) + Diphosphate  (cytosol)
   Genes: SW7_RS11520 or SW7_RS11520

9. ADPribose Diphosphatase (ADPRDP), EC 3.6.1.13
   ADPribose + H2O -> AMP + 2 H+ + alpha-D-Ribose 5-phosphate  (cytosol)
   Genes: SW7_RS14310

10. 3, 5-Bisphosphate Nucleotidase (BPNT), EC 3.1.3.7, 3.1.3.97
   H2O + adenosine 3,5-bismonophosphate(4-) -> AMP + phosphate  (cytosol)

11. ATPcytidine 5-Phosphotransferase (CYTDK1), EC 2.7.1.213, 2.7.1.48
   ATP + Cytidine -> ADP + CMP + H+  (cytosol)
   Genes: SW7_RS14845

12. cytidine kinase (GTP) (CYTDK2), EC 2.7.1.213, 2.7.1.48
   Cytidine + GTP -> CMP + GDP + H+  (cytosol)
   Genes: SW7_RS14845

13. Cytidylate Kinase (CMP) (CYTK1), EC 2.7.4.14, 2.7.4.25
   ATP + CMP <-> ADP + CDP  (cytosol)
   Genes: SW7_RS13890

14. adenylate kinase (CTP) (ADK5)
   AMP + CTP <-> ADP + CDP  (cytosol)
   Genes: 1157001.3.64_17.peg

15. Nucleoside-Diphosphate Kinase (ATP:CDP) (NDPK3), EC 2.7.4.6
   ATP + CDP <-> ADP + CTP  (cytosol)
   Genes: SW7_RS13850

16. ribonucleoside-triphosphate reductase (CTP) (RNTR3), EC 1.17.4.2
   CTP + Reduced thioredoxin -> dCTP + H2O + Oxidized thioredoxin  (cytosol)
   Genes: SW7_RS06505

17. adenylate kinase (dCTP) (ADK8)
   AMP + dCTP <-> ADP + dCDP  (cytosol)
   Genes: 1157001.3.64_17.peg

18. Cytidylate Kinase (dCMP) (CYTK2), EC 2.7.4.13, 2.7.4.14, 2.7.4.25
   ATP + dCMP <-> ADP + dCDP  (cytosol)
   Genes: SW7_RS13890

19. Nucleoside-Diphosphate Kinase (ATP:dCDP) (NDPK7), EC 2.7.4.6
   ATP + dCDP <-> ADP + dCTP  (cytosol)
   Genes: SW7_RS13850

20. Ribonucleoside-Diphosphate Reductase (CDP) (RNDR3), EC 1.17.4.1
   CDP + Reduced thioredoxin -> dCDP + H2O + Oxidized thioredoxin  (cytosol)
   Genes: SW7_RS10640 and SW7_RS10650 and SW7_RS10645

21. Deoxyuridine Kinase (ATP:Deoxyuridine) (DURIK1), EC 2.7.1.145, 2.7.1.21
   ATP + Deoxyuridine -> ADP + dUMP + H+  (cytosol)
   Genes: SW7_RS17745

22. Thymidylate Synthase (TMDS), EC 2.1.1.45
   dUMP + 5,10-Methylenetetrahydrofolate -> 7,8-Dihydrofolate + dTMP  (cytosol)
   Genes: 1157001.3.1899_20.peg

23. DTMP Kinase (DTMPK), EC 2.7.4.12, 2.7.4.13, 2.7.4.9
   ATP + dTMP -> ADP + dTDP  (cytosol)
   Genes: SW7_RS09240

24. adenylate kinase (dTTP) (ADK10)
   AMP + dTTP <-> ADP + dTDP  (cytosol)
   Genes: 1157001.3.64_17.peg

25. Nucleoside-Diphosphate Kinase (ATP:dTDP) (NDPK4), EC 2.7.4.6
   ATP + dTDP <-> ADP + dTTP  (cytosol)
   Genes: SW7_RS13850

26. Deoxyuridine Phosphorylase (DURIPP), EC 2.4.2.1, 2.4.2.2, 2.4.2.3, 2.4.2.4
   Deoxyuridine + phosphate <-> 2-Deoxy-D-ribose 1-phosphate + uracil  (cytosol)
   Genes: (SW7_RS17840 or SW7_RS07650) or SW7_RS17830

27. Inosine hydrolase (INSH), EC 3.2.2.8
   H2O + Inosine -> Hypoxanthine + D-ribose  (cytosol)
   Genes: SW7_RS08145

28. Nucleoside-Diphosphate Kinase (ATP:GDP) (NDPK1), EC 2.7.4.6
   ATP + GDP <-> ADP + GTP  (cytosol)
   Genes: SW7_RS13850

29. Nucleoside-Diphosphate Kinase (ATP:UDP) (NDPK2), EC 2.7.4.6
   ATP + UDP <-> ADP + UTP  (cytosol)
   Genes: 1157001.3.1940_16.peg

30. CTP Synthase (NH3) (CTPS1), EC 6.3.4.2
   ATP + Ammonium + UTP -> ADP + CTP + 2 H+ + phosphate  (cytosol)
   Genes: SW7_RS17785

31. UTPcytidine 5-phosphotransferase (CYTDK4), EC 2.7.1.48
   Cytidine + UTP -> CMP + H+ + UDP  (cytosol)
   Genes: SW7_RS14845

32. ribonucleoside-triphosphate reductase (UTP) (RNTR4), EC 1.17.4.2
   Reduced thioredoxin + UTP -> dUTP + H2O + Oxidized thioredoxin  (cytosol)
   Genes: SW7_RS06505

33. adenylate kinase (dUTP) (ADK11)
   AMP + dUTP <-> ADP + dUDP  (cytosol)
   Genes: 1157001.3.64_17.peg

34. Nucleoside-Diphosphate Kinase (ATP:dUDP) (NDPK6), EC 2.7.4.6
   ATP + dUDP <-> ADP + dUTP  (cytosol)
   Genes: SW7_RS13850

35. Uridine triphosphate:AMP phosphotransferase (UTPATPT), EC 2.7.4.10
   AMP + UTP <-> ADP + UDP  (cytosol)
   Genes: 1157001.3.64_17.peg

36. 5-Nucleotidase (AMP) (NTD7), EC 3.1.3.5
   AMP + H2O -> Adenosine + phosphate  (cytosol)
   Genes: SW7_RS07115

37. Purine-Nucleoside Phosphorylase (Adenosine) (PUNP1), EC 2.4.2.1
   Adenosine + phosphate <-> Adenine + alpha-D-Ribose 1-phosphate  (cytosol)
   Genes: SW7_RS17840 or SW7_RS07650

38. Purine-Nucleoside Phosphorylase (Xanthosine) (PUNP7), EC 2.4.2.-, 2.4.2.1
   phosphate + xanthosine <-> alpha-D-Ribose 1-phosphate + Xanthine  (cytosol)
   Genes: SW7_RS17840 or SW7_RS07650

39. Ribonucleoside-Diphosphate Reductase (ADP) (RNDR1), EC 1.17.4.1
   ADP + Reduced thioredoxin -> dADP + H2O + Oxidized thioredoxin  (cytosol)
   Genes: SW7_RS10650 and SW7_RS10640 and SW7_RS10645

40. adenylate kinase (dATP) (ADK7)
   AMP + dATP <-> ADP + dADP  (cytosol)
   Genes: 1157001.3.64_17.peg

41. guanylate kinase (GMPdATP) (GK2), EC 2.7.4.8
   dATP + GMP <-> dADP + GDP  (cytosol)
   Genes: SW7_RS12540

42. Nucleoside-Diphosphate Kinase (ATP:dADP) (NDPK8), EC 2.7.4.6
   ATP + dADP <-> ADP + dATP  (cytosol)
   Genes: SW7_RS13850

43. ATP:AMP Phosphotransferase Ec:2.7.4.11 (r0345)
   ATP + dAMP(2-) <-> ADP + dADP  (cytosol)
   Genes: SW7_RS04620

44. Ribonucleoside-Diphosphate Reductase (GDP) (RNDR2), EC 1.17.4.1
   GDP + Reduced thioredoxin -> dGDP + H2O + Oxidized thioredoxin  (cytosol)
   Genes: SW7_RS10640 and SW7_RS10650 and SW7_RS10645

45. adenylate kinase (dGTP) (ADK9)
   AMP + dGTP <-> ADP + dGDP  (cytosol)
   Genes: 1157001.3.64_17.peg

46. Deoxyguanylate Kinase (dGMP:ATP) (DGK1), EC 2.7.4.12, 2.7.4.13, 2.7.4.8
   ATP + dGMP <-> ADP + dGDP  (cytosol)
   Genes: SW7_RS12540

47. Nucleoside-Diphosphate Kinase (ATP:dGDP) (NDPK5), EC 2.7.4.6
   ATP + dGDP <-> ADP + dGTP  (cytosol)
   Genes: SW7_RS13850

48. Ribonucleoside-Diphosphate Reductase (UDP) (RNDR4), EC 1.17.4.1
   Reduced thioredoxin + UDP -> dUDP + H2O + Oxidized thioredoxin  (cytosol)
   Genes: SW7_RS10640 and SW7_RS10650 and SW7_RS10645

49. ribonucleoside-triphosphate reductase (ATP) (RNTR1), EC 1.17.4.2
   ATP + Reduced thioredoxin -> dATP + H2O + Oxidized thioredoxin  (cytosol)
   Genes: SW7_RS06505

50. ribonucleoside-triphosphate reductase (GTP) (RNTR2), EC 1.17.4.2
   GTP + Reduced thioredoxin -> dGTP + H2O + Oxidized thioredoxin  (cytosol)
   Genes: SW7_RS06505

51. Thymidine Kinase (ATP:Thymidine) (TMDK1), EC 2.7.1.145, 2.7.1.21
   ATP + Thymidine -> ADP + dTMP + H+  (cytosol)
   Genes: SW7_RS17745

52. uridylate kinase (UMP) (URIDK1), EC 2.7.4.22
   ATP + UMP -> ADP + UDP  (cytosol)

53. Adenylosuccinate Synthase (ADSS), EC 6.3.4.4
   L-aspartate + GTP + IMP -> N6-(1,2-Dicarboxyethyl)-AMP + GDP + 2 H+ + phosphate  (cytosol)
   Genes: 1157001.3.571.peg

54. ITPcytidine 5-phosphotransferase (CYTDK3), EC 2.7.4.14
   Cytidine + ITP(3-) -> CMP + H+ + IDP(3-)  (cytosol)
   Genes: SW7_RS13890

55. Nucleoside-Diphosphate Kinase (ATP:IDP) (NDPK9), EC 2.7.4.6
   ATP + IDP(3-) <-> ADP + ITP(3-)  (cytosol)
   Genes: SW7_RS13850

56. Deoxyadenosine Kinase (DADNK), EC 2.7.1.145, 2.7.1.74, 2.7.1.76
   ATP + 2-deoxyadenosine -> ADP + dAMP(2-) + H+  (cytosol)
   Genes: (SW7_RS09670 or SW7_RS09675) and (SW7_RS09670 or SW7_RS09675)

57. 5-Nucleotidase (dAMP) (NTD6), EC 3.1.3.5, 3.1.3.89
   dAMP(2-) + H2O -> 2-deoxyadenosine + phosphate  (cytosol)
   Genes: SW7_RS07115

58. Guanylate Kinase (GMP:ATP) (GK1), EC 2.7.4.8
   ATP + GMP <-> ADP + GDP  (cytosol)
   Genes: SW7_RS12540

59. GMP Reductase (GMPR), EC 1.7.1.7
   GMP + 2 H+ + NADPH -> IMP + NADP+ + Ammonium  (cytosol)
   Genes: 1157001.3.1809.peg

60. IMP Dehydrogenase (IMPD), EC 1.1.1.205
   H2O + IMP + NAD+ -> H+ + NADH + Xanthosine 5-phosphate  (cytosol)
   Genes: 1157001.3.953_21.peg

61. GMP Synthase (GMPS2), EC 6.3.5.2
   ATP + L-glutamine + H2O + Xanthosine 5-phosphate -> AMP + L-glutamate + GMP + 2 H+ + Diphosphate  (cytosol)
   Genes: 1157001.3.952_17.peg

62. 5-Nucleotidase (GMP) (NTD9), EC 3.1.3.5
   GMP + H2O -> Guanosine + phosphate  (cytosol)
   Genes: SW7_RS07115

63. Guanosine ribohydrolase (GNNUC), EC 3.2.2.1
   Guanosine + H2O -> Guanine + D-ribose  (cytosol)
   Genes: SW7_RS08145

64. 5-Nucleotidase (XMP) (NTD10), EC 3.1.3.5
   H2O + Xanthosine 5-phosphate -> phosphate + xanthosine  (cytosol)
   Genes: SW7_RS07115

65. Xanthosine hydrolase (XTSNH), EC 3.2.2.8
   H2O + xanthosine -> D-ribose + Xanthine  (cytosol)
   Genes: SW7_RS08145

66. 5-Nucleotidase (dGMP) (NTD8), EC 3.1.3.5, 3.1.3.89
   dGMP + H2O -> Deoxyguanosine + phosphate  (cytosol)
   Genes: SW7_RS07115

67. ATP:Deoxyguanosine 5-Phosphotransferase (r0456), EC 2.7.1.113
   ATP + Deoxyguanosine -> ADP + dGMP + H+  (cytosol)
   Genes: (SW7_RS09675 or SW7_RS09670) and (SW7_RS09670 or SW7_RS09675)